One subsystem of Gut microbiome atlas model msp_0194, a genome-scale metabolic model of [Clostridium] sp. 42 12 & CAG:75 (metagenomic species pangenome msp_0194): 9 reactions.
The model file names no subsystems; reactions are grouped by the subsystem or pathway that their identifiers have in BiGG, VMH, KEGG or MetaCyc, so a group may be only a fragment of its pathway.

- NADPH + O2 + H+ + 4-Hydroxybenzoate → H2O + NADP + Protocatechuate in the cytosol. 4-hydroxybenzoate,NADH:oxygen oxidoreductase (3-hydroxylating) (EC 1.14.13.2, 1.14.13.33), no gene assigned.
- O2 + Protocatechuate → 2 H+ + 3-Carboxy-cis,cis-muconate in the cytosol. Protocatechuate:oxygen 3,4-oxidoreductase (decyclizing) (EC 1.13.11.3), no gene assigned.
- 4-Carboxymuconolactone ⇌ H+ + 3-Carboxy-cis,cis-muconate in the cytosol. 2-Carboxy-2,5-dihydro-5-oxofuran-2-acetate lyase (decyclizing) (EC 5.5.1.2), no gene assigned.
- NADPH + H+ + Acetoacetyl-CoA → NADP + (S)-3-Hydroxybutyryl-CoA in the cytosol. (S)-3-Hydroxybutanoyl-CoA:NADP+ oxidoreductase (EC 1.1.1.157), no gene assigned.
- H+ + Glutaconyl-1-CoA → CO2 + Crotonyl-CoA in the cytosol. Glutaconyl-1-CoA carboxy-lyase (EC 4.1.1.70), no gene assigned.
- H+ + 4-Carboxymuconolactone ⇌ CO2 + 3-oxoadipate-enol-lactone in the cytosol. 4-Carboxymuconolactone carboxy-lyase (EC 4.1.1.44), no gene assigned.
- H2O + 3-oxoadipate-enol-lactone → H+ + 3-Oxoadipate in the cytosol. 4-Carboxymethylbut-3-en-4-olide enol-lactonohydrolase (EC 3.1.1.24), no gene assigned.
- Succinyl-CoA + 3-Oxoadipate ⇌ Succinate + 3-Oxoadipyl-CoA in the cytosol. Succinyl-CoA:3-oxoadipate CoA-transferase (EC 2.8.3.6), no gene assigned.
- NADH + H+ + 3-Ketopimelyl-CoA → NAD + 3-Hydroxypimelyl-CoA in the cytosol. 3-hydroxypimeloyl-CoA:NAD+ oxidoreductase (EC 1.1.1.259), no gene assigned.

Subsystem: Benzoate degradation